Pyruvate metabolism in Staphylococcus aureus subsp. aureus 11819-97
Subsystem of Path2Models BMID000000142212, a genome-scale metabolic model of Staphylococcus aureus subsp. aureus 11819-97. It holds 35 reactions and 47 genes.
The model assigns no subsystems; reactions are grouped by the KEGG pathway of their KEGG reaction, so a group may be only a fragment of its pathway. Arrows are two-way because the pipeline did not curate directions.

reaction | equation | compartment | EC | gene rule | PMID
Acetyl-CoA:acetyl-CoA C-acetyltransferase | CoA + acetoacetyl-CoA(4-) <-> 2 acetyl-CoA(4-) | intracellular | 2.3.1.16, 2.3.1.9 | MS7_0344 or MS7_0565 | -
acetyl-CoA:enzyme N6-(dihydrolipoyl)lysine S-acetyltransferase | dihydrolipoylprotein + acetyl-CoA(4-) <-> CoA + [Dihydrolipoyllysine-residue acetyltransferase] S-acetyldihydrolipoyllysine | intracellular | 2.3.1.12 | MS7_1052 or MS7_1050 or MS7_1051 or MS7_1053 or MS7_1536 | -
R03270 | H(+) + [Dihydrolipoyllysine-residue acetyltransferase] S-acetyldihydrolipoyllysine + Thiamine diphosphate <-> 2-Hydroxyethyl-ThPP + Enzyme N6-(lipoyl)lysine | intracellular | 1.2.4.1 | MS7_1050 or MS7_1051 or MS7_1052 or MS7_1053 or MS7_1536 | -
pyruvate:thiamin diphosphate acetaldehydetransferase (decarboxylating) | H(+) + H(+) + pyruvate + Thiamine diphosphate <-> CO(2) + 2-Hydroxyethyl-ThPP | intracellular | 1.2.4.1, 2.2.1.6, 4.1.1.1 | MS7_1050 or MS7_1051 or MS7_2066 or MS7_2067 or MS7_2235 or MS7_1052 or MS7_1053 or MS7_1536 | -
ATP:oxaloacetate carboxy-lyase (transphosphorylating;phosphoenolpyruvate-forming) | CO(2) + ADP + phosphoenolpyruvate <-> ATP + oxaloacetate | intracellular | 4.1.1.49 | MS7_1790 | -
Pyruvate:carbon-dioxide ligase (ADP-forming) | pyruvate + ATP + bicarbonate <-> H(+) + oxaloacetate + ADP + phosphate | intracellular | 6.4.1.1 | MS7_1071 | -
(S)-Malate:(acceptor) oxidoreductase | H(+) + FAD + (S)-malate <-> H(+) + FADH2 + oxaloacetate | intracellular | 1.1.5.4, 1.1.99.16 | MS7_2383 or MS7_2612 | -
(S)-Lactate:oxaloacetate oxidoreductase | pyruvate + (S)-malate <-> (S)-lactate + oxaloacetate | intracellular | 1.1.99.7 | MS7_0227 or MS7_2607 | -
(S)-Lactate:NAD+ oxidoreductase | H(+) + NADH(2-) + pyruvate <-> (S)-lactate + NAD(+) | intracellular | 1.1.1.27 | MS7_0227 or MS7_2607 | -
(S)-Lactate:ferricytochrome-c 2-oxidoreductase | 2 H(+) + pyruvate + 2 ferrocytochrome c <-> (S)-lactate + 2 ferricytochrome c | intracellular | 1.1.2.3 | MS7_0227 or MS7_2607 | -
enzyme N6-(dihydrolipoyl)lysine:NAD+ oxidoreductase | H(+) + NADH(2-) + Enzyme N6-(lipoyl)lysine <-> dihydrolipoylprotein + NAD(+) | intracellular | 1.8.1.4 | MS7_1053 or MS7_1536 or MS7_1247 or MS7_1248 or MS7_1368 or MS7_1369 or MS7_1533 or MS7_1534 or MS7_1535 or MS7_1050 or MS7_1051 or MS7_1052 | -
acetaldehyde:NAD+ oxidoreductase (CoA-acetylating) | H(+) + NADH(2-) + acetyl-CoA(4-) <-> CoA + acetaldehyde + NAD(+) | intracellular | 1.2.1.10 | MS7_0142 | -
(R)-Lactate:NAD+ oxidoreductase | H(+) + NADH(2-) + pyruvate <-> (R)-lactate + NAD(+) | intracellular | 1.1.1.28 | MS7_2530 or MS7_2566 | -
(S)-malate:NAD+ oxidoreductase (decarboxylating) | NAD(+) + (S)-malate <-> NADH(2-) + CO(2) + pyruvate | intracellular | 1.1.1.38, 1.1.1.39, 1.1.1.40, 4.1.1.3 | MS7_1708 | -
Pyruvate:oxygen 2-oxidoreductase (phosphorylating) | H(+) + pyruvate + dioxygen + phosphate <-> CO(2) + hydrogen peroxide + acetyl phosphate(2-) | intracellular | 1.2.3.3 | MS7_2544 | -
acetyl-CoA:phosphate acetyltransferase | CoA + acetyl phosphate(2-) <-> acetyl-CoA(4-) + phosphate | intracellular | 2.3.1.8 | MS7_0577 | -
acetyl-CoA:3-methyl-2-oxobutanoate C-acetyltransferase (thioester-hydrolysing, carboxymethyl-forming) | H2O + acetyl-CoA(4-) + 3-methyl-2-oxobutanoate <-> H(+) + CoA + (2S)-2-isopropylmalate(2-) | intracellular | 2.3.3.13, 4.1.3.12 | MS7_2069 | -
Acetyl-CoA:formate C-acetyltransferase | CoA + pyruvate <-> acetyl-CoA(4-) + formate | intracellular | 1.97.1.4, 2.3.1.54 | MS7_0211 or MS7_1050 or MS7_1051 or MS7_1052 or MS7_1053 or MS7_1536 | -
acetyl adenylate:CoA acetyltransferase | H(+) + AMP + acetyl-CoA(4-) <-> CoA + acetyl AMP | intracellular | 6.2.1.1 | MS7_1739 or MS7_2613 | -
ATP:acetate adenylyltransferase | H(+) + acetate + ATP <-> diphosphate(3-) + acetyl AMP | intracellular | 6.2.1.1 | MS7_1739 or MS7_2613 | -
diphosphate:acetate phosphotransferase | acetyl phosphate(2-) + phosphate <-> diphosphate(3-) + acetate | intracellular | 2.7.2.12 | MS7_1717 | -
ATP:acetate phosphotransferase | acetyl phosphate(2-) + ADP <-> acetate + ATP | intracellular | 2.7.2.1, 2.7.2.15 | MS7_1717 | -
Acetyl phosphate phosphohydrolase | H2O + acetyl phosphate(2-) <-> H(+) + acetate + phosphate | intracellular | 3.6.1.7 | MS7_1360 | -
Acetate:CoA ligase (ADP-forming) | CoA + acetate + ATP <-> acetyl-CoA(4-) + ADP + phosphate | intracellular | 6.2.1.13 | MS7_1739 or MS7_2613 | -
Acetyl-CoA:carbon-dioxide ligase (ADP-forming) | H(+) + malonyl-CoA(5-) + ADP + phosphate <-> acetyl-CoA(4-) + ATP + bicarbonate | intracellular | 6.4.1.2 | MS7_1544 or MS7_1545 or MS7_1622 or MS7_1623 or MS7_1706 or MS7_1707 | -
pyruvate:ferredoxin 2-oxidoreductase (CoA-acetylating) | H(+) + CO(2) + reduced ferredoxin + acetyl-CoA(4-) <-> CoA + oxidized ferredoxin + pyruvate | intracellular | 1.2.7.-, 1.2.7.1 | MS7_0211 or MS7_1050 or MS7_1051 or MS7_1052 or MS7_1053 or MS7_1536 | -
ATP:pyruvate 2-O-phosphotransferase | pyruvate + ATP <-> H(+) + ADP + phosphoenolpyruvate | intracellular | 2.7.1.40 | MS7_1704 or MS7_1423 | -
NTP:pyruvate O2-phosphotransferase | pyruvate + ribonucleoside triphosphate <-> ribonucleoside diphosphate + phosphoenolpyruvate | intracellular | 2.7.1.40 | MS7_1704 | -
phosphate:oxaloacetate carboxy-lyase (adding phosphate;phosphoenolpyruvate-forming) | H(+) + oxaloacetate + phosphate <-> CO(2) + H2O + phosphoenolpyruvate | intracellular | 4.1.1.31 | MS7_1790 | -
GTP:oxaloacetate carboxy-lyase (adding GTP;phosphoenolpyruvate-forming) | H(+) + oxaloacetate + GTP <-> CO(2) + GDP(2-) + phosphoenolpyruvate | intracellular | 4.1.1.32 | MS7_1790 | -
ITP:oxaloacetate carboxy-lyase (adding ITP; phosphoenolpyruvate-forming) | H(+) + CO(2) + phosphoenolpyruvate + IDP <-> ITP(3-) + oxaloacetate | intracellular | 4.1.1.32, 4.1.1.49 | MS7_1790 | -
oxaloacetate carboxy-lyase (pyruvate-forming) | H(+) + oxaloacetate <-> CO(2) + pyruvate | intracellular | 1.1.1.38, 1.1.1.40, 4.1.1.-, 4.1.1.3 | MS7_1071 | -
ATP:pyruvate,water phosphotransferase | H2O + pyruvate + ATP <-> 2 H(+) + AMP + phosphoenolpyruvate + phosphate | intracellular | 2.7.9.2 | MS7_1704 | -
Succinate:ubiquinone oxidoreductase | succinate(2-) + Ubiquinone <-> Ubiquinol + fumarate(2-) | intracellular | 1.3.5.1 | MS7_1104 or MS7_1105 or MS7_1106 | -
(S)-malate hydro-lyase (fumarate-forming) | H2O + fumarate(2-) <-> (S)-malate | intracellular | 4.2.1.2 | MS7_1856 | -